Nucleotide interconversion in Clostridium acetobutylicum DSM 1731
Subsystem of AGORA2 Clostridium acetobutylicum DSM 1731, a genome-scale metabolic model of Clostridium acetobutylicum DSM 1731, version 2.01. It holds 55 reactions and 30 genes.

1. Adenylate Kinase, EC 2.7.4.3
   AMP + ATP <-> 2 ADP  (cytosol)
   Genes: 991791.3.3143_17.peg

2. adenylate kinase (dTTP)
   AMP + dTTP <-> ADP + dTDP  (cytosol)
   Genes: 991791.3.3143_17.peg

3. adenylate kinase (Inorganic triphosphate), EC 2.7.4.3
   AMP + triphosphate(5-) <-> ADP + Diphosphate  (cytosol)
   Genes: SMB_RS15920

4. Adentylate Kinase (GTP), EC 2.7.4.10, 2.7.4.4
   AMP + GTP <-> ADP + GDP  (cytosol)
   Genes: 991791.3.3143_17.peg

5. Adenylate Cyclase, EC 4.6.1.1
   ATP -> 3,5-cyclic AMP(1-) + Diphosphate  (cytosol)
   Genes: SMB_RS03490 or SMB_RS03490

6. ADPribose Diphosphatase, EC 3.6.1.13
   ADPribose + H2O -> AMP + 2 H+ + alpha-D-Ribose 5-phosphate  (cytosol)
   Genes: SMB_RS09520

7. 3, 5-Bisphosphate Nucleotidase, EC 3.1.3.7, 3.1.3.97
   H2O + adenosine 3,5-bismonophosphate(4-) -> AMP + phosphate  (cytosol)

8. ATPcytidine 5-Phosphotransferase, EC 2.7.1.213, 2.7.1.48
   ATP + Cytidine -> ADP + CMP + H+  (cytosol)
   Genes: SMB_RS03595

9. cytidine kinase (GTP), EC 2.7.1.213, 2.7.1.48
   Cytidine + GTP -> CMP + GDP + H+  (cytosol)
   Genes: SMB_RS03595

10. ITPcytidine 5-phosphotransferase, EC 2.7.4.14
   Cytidine + ITP(3-) -> CMP + H+ + IDP(3-)  (cytosol)
   Genes: cmk [SMB_RS09490]

11. Cytidylate Kinase (CMP), EC 2.7.4.14, 2.7.4.25
   ATP + CMP <-> ADP + CDP  (cytosol)
   Genes: cmk [SMB_RS09490]

12. adenylate kinase (CTP)
   AMP + CTP <-> ADP + CDP  (cytosol)
   Genes: 991791.3.3143_17.peg

13. Ribonucleoside-Diphosphate Reductase (CDP), EC 1.17.4.1
   CDP + Reduced thioredoxin -> dCDP + H2O + Oxidized thioredoxin  (cytosol)
   Genes: SMB_RS16790 or SMB_RS16795

14. adenylate kinase (dCTP)
   AMP + dCTP <-> ADP + dCDP  (cytosol)
   Genes: 991791.3.3143_17.peg

15. Cytidylate Kinase (dCMP), EC 2.7.4.13, 2.7.4.14, 2.7.4.25
   ATP + dCMP <-> ADP + dCDP  (cytosol)
   Genes: cmk [SMB_RS09490]

16. Deoxyguanylate Kinase (dGMP:ATP), EC 2.7.4.12, 2.7.4.13, 2.7.4.8
   ATP + dGMP <-> ADP + dGDP  (cytosol)
   Genes: gmk [SMB_RS08850] or SMB_RS01700

17. adenylate kinase (dGTP)
   AMP + dGTP <-> ADP + dGDP  (cytosol)
   Genes: 991791.3.3143_17.peg

18. Deoxyuridine Kinase (ATP:Deoxyuridine), EC 2.7.1.145, 2.7.1.21
   ATP + Deoxyuridine -> ADP + dUMP + H+  (cytosol)
   Genes: SMB_RS14800

19. Thymidylate Synthase, EC 2.1.1.45
   dUMP + 5,10-Methylenetetrahydrofolate -> 7,8-Dihydrofolate + dTMP  (cytosol)
   Genes: 991791.3.3034_20.peg

20. DTMP Kinase, EC 2.7.4.12, 2.7.4.13, 2.7.4.9
   ATP + dTMP -> ADP + dTDP  (cytosol)

21. Deoxyuridine Phosphorylase, EC 2.4.2.1, 2.4.2.2, 2.4.2.3, 2.4.2.4
   Deoxyuridine + phosphate <-> 2-Deoxy-D-ribose 1-phosphate + uracil  (cytosol)
   Genes: SMB_RS10585 or SMB_RS08000

22. 5-Nucleotidase (dAMP), EC 3.1.3.5, 3.1.3.89
   dAMP(2-) + H2O -> 2-deoxyadenosine + phosphate  (cytosol)
   Genes: SMB_RS10095 or SMB_RS01975

23. Deoxyadenosine Deaminase, EC 3.5.4.4
   2-deoxyadenosine + H2O + H+ -> Deoxyinosine + Ammonium  (cytosol)
   Genes: add [SMB_RS15385]

24. 5-Nucleotidase (AMP), EC 3.1.3.5
   AMP + H2O -> Adenosine + phosphate  (cytosol)
   Genes: SMB_RS01975 or SMB_RS10095

25. Purine-Nucleoside Phosphorylase (Adenosine), EC 2.4.2.1
   Adenosine + phosphate <-> Adenine + alpha-D-Ribose 1-phosphate  (cytosol)
   Genes: SMB_RS10585

26. adenine deaminase, EC 3.5.4.2
   Adenine + H2O + H+ -> Hypoxanthine + Ammonium  (cytosol)
   Genes: ade [SMB_RS04675]

27. Purine-Nucleoside Phosphorylase (Xanthosine), EC 2.4.2.-, 2.4.2.1
   phosphate + xanthosine <-> alpha-D-Ribose 1-phosphate + Xanthine  (cytosol)
   Genes: SMB_RS10585

28. 5-Nucleotidase (dGMP), EC 3.1.3.5, 3.1.3.89
   dGMP + H2O -> Deoxyguanosine + phosphate  (cytosol)
   Genes: SMB_RS01975 or SMB_RS10095

29. Ribonucleoside-Diphosphate Reductase (ADP), EC 1.17.4.1
   ADP + Reduced thioredoxin -> dADP + H2O + Oxidized thioredoxin  (cytosol)
   Genes: SMB_RS16790 or SMB_RS16795

30. adenylate kinase (dATP)
   AMP + dATP <-> ADP + dADP  (cytosol)
   Genes: 991791.3.3143_17.peg

31. guanylate kinase (GMPdATP), EC 2.7.4.8
   dATP + GMP <-> dADP + GDP  (cytosol)
   Genes: SMB_RS01700 or gmk [SMB_RS08850]

32. ATP:AMP Phosphotransferase Ec:2.7.4.11
   ATP + dAMP(2-) <-> ADP + dADP  (cytosol)
   Genes: SMB_RS15920

33. Ribonucleoside-Diphosphate Reductase (GDP), EC 1.17.4.1
   GDP + Reduced thioredoxin -> dGDP + H2O + Oxidized thioredoxin  (cytosol)
   Genes: SMB_RS16790 or SMB_RS16795

34. Ribonucleoside-Diphosphate Reductase (UDP), EC 1.17.4.1
   Reduced thioredoxin + UDP -> dUDP + H2O + Oxidized thioredoxin  (cytosol)
   Genes: SMB_RS16790 or SMB_RS16795

35. adenylate kinase (dUTP)
   AMP + dUTP <-> ADP + dUDP  (cytosol)
   Genes: 991791.3.3143_17.peg

36. ribonucleoside-triphosphate reductase (ATP), EC 1.17.4.2
   ATP + Reduced thioredoxin -> dATP + H2O + Oxidized thioredoxin  (cytosol)
   Genes: SMB_RS06305 or SMB_RS02620

37. ribonucleoside-triphosphate reductase (GTP), EC 1.17.4.2
   GTP + Reduced thioredoxin -> dGTP + H2O + Oxidized thioredoxin  (cytosol)
   Genes: SMB_RS02620 or SMB_RS06305

38. Sulfate Adenylyltransferase, EC 2.7.7.4
   ATP + H+ + sulfate -> 5-adenylyl sulfate(2-) + Diphosphate  (cytosol)
   Genes: 991791.3.114_10.peg or 991791.3.115_9.peg

39. Adenylyl-Sulfate Kinase, EC 2.7.1.25
   5-adenylyl sulfate(2-) + ATP -> ADP + H+ + Phosphoadenosine phosphosulfate  (cytosol)
   Genes: 991791.3.108.peg

40. Thymidine Kinase (ATP:Thymidine), EC 2.7.1.145, 2.7.1.21
   ATP + Thymidine -> ADP + dTMP + H+  (cytosol)
   Genes: SMB_RS14800

41. UMP Kinase, EC 2.7.4.14, 2.7.4.22, 2.7.4.4
   ATP + UMP <-> ADP + UDP  (cytosol)

42. Adenylosuccinate Synthase, EC 6.3.4.4
   L-aspartate + GTP + IMP -> N6-(1,2-Dicarboxyethyl)-AMP + GDP + 2 H+ + phosphate  (cytosol)
   Genes: 991791.3.3631.peg

43. CTP Synthase (NH3), EC 6.3.4.2
   ATP + Ammonium + UTP -> ADP + CTP + 2 H+ + phosphate  (cytosol)
   Genes: SMB_RS14825

44. dCTP deaminase, EC 3.5.4.13
   CTP + H2O + H+ -> Ammonium + UTP  (cytosol)
   Genes: dcd [SMB_RS00165]

45. UTPcytidine 5-phosphotransferase, EC 2.7.1.48
   Cytidine + UTP -> CMP + H+ + UDP  (cytosol)
   Genes: SMB_RS03595

46. ribonucleoside-triphosphate reductase (UTP), EC 1.17.4.2
   Reduced thioredoxin + UTP -> dUTP + H2O + Oxidized thioredoxin  (cytosol)
   Genes: SMB_RS02620 or SMB_RS06305

47. Uridine triphosphate:AMP phosphotransferase, EC 2.7.4.10
   AMP + UTP <-> ADP + UDP  (cytosol)
   Genes: 991791.3.3143_17.peg

48. ribonucleoside-triphosphate reductase (CTP), EC 1.17.4.2
   CTP + Reduced thioredoxin -> dCTP + H2O + Oxidized thioredoxin  (cytosol)
   Genes: SMB_RS06305 or SMB_RS02620

49. dCTP deaminase, EC 3.5.4.13
   dCTP + H2O + H+ -> dUTP + Ammonium  (cytosol)
   Genes: dcd [SMB_RS00165]

50. Guanylate Kinase (GMP:ATP), EC 2.7.4.8
   ATP + GMP <-> ADP + GDP  (cytosol)
   Genes: SMB_RS01700 or gmk [SMB_RS08850]

51. GMP Reductase, EC 1.7.1.7
   GMP + 2 H+ + NADPH -> IMP + NADP+ + Ammonium  (cytosol)
   Genes: 991791.3.3500.peg

52. IMP Dehydrogenase, EC 1.1.1.205
   H2O + IMP + NAD+ -> H+ + NADH + Xanthosine 5-phosphate  (cytosol)
   Genes: 991791.3.2735_19.peg

53. GMP Synthase, EC 6.3.5.2
   ATP + L-glutamine + H2O + Xanthosine 5-phosphate -> AMP + L-glutamate + GMP + 2 H+ + Diphosphate  (cytosol)
   Genes: 991791.3.2736_17.peg or 991791.3.706_17.peg

54. 5-Nucleotidase (GMP), EC 3.1.3.5
   GMP + H2O -> Guanosine + phosphate  (cytosol)
   Genes: SMB_RS10095 or SMB_RS01975

55. 5-Nucleotidase (XMP), EC 3.1.3.5
   H2O + Xanthosine 5-phosphate -> phosphate + xanthosine  (cytosol)
   Genes: SMB_RS10095 or SMB_RS01975